beta-Alanine metabolism in Robertmurraya massiliosenegalensis JC6
Subsystem of 1034347.3 (emmamglass/ProbioticsAndWomensHealth), a genome-scale metabolic model of Robertmurraya massiliosenegalensis JC6. It holds 9 reactions and 11 genes.
The model file names no subsystems; reactions are grouped by the subsystem or pathway that their identifiers have in BiGG, VMH, KEGG or MetaCyc, so a group may be only a fragment of its pathway.
The model names genes by KEGG entries, such as bacq:DOE78_08980. These are probably homologs, not this organism's own genes.

1. 3-aminopropanal:NAD+ oxidoreductase (rxn31895_c), EC 1.2.1.-, 1.2.1.19, 1.2.1.3
   3-Aminopropanal + H2O + NAD <-> NADH + 2 H+ + beta-Alanine  (cytosol)
   Genes: bacq:DOE78_08980 or bon:A361_12885 or bcoh:BC6307_14935

2. Pantoate:Beta-Alanine Ligase (Amp-Forming) (rxn35352_c), EC 6.3.2.1
   Pantoate + ATP + beta-Alanine -> PAN + PPi + AMP + 2 H+  (cytosol)
   Genes: anm:GFC28_176

3. 3-Aminopropanoate:2-oxoglutarate aminotransferase (rxn28267_c), EC 2.6.1.19, 2.6.1.55
   2-Oxoglutarate + beta-Alanine <-> L-Glutamate + 3-Oxopropanoate  (cytosol)
   Genes: pmar:B0X71_04030

4. 3-Oxopropanoate:NAD+ oxidoreductase (decarboxylating, (rxn23817_c), EC 1.2.1.18, 1.2.1.27
   3-Oxopropanoate + NAD + CoA <-> NADH + CO2 + Acetyl-CoA  (cytosol)
   Genes: bacq:DOE78_13260 or bon:A361_25235

5. 3-Oxopropanoate:NADP+ oxidoreductase (decarboxylating, (rxn37807_c), EC 1.2.1.18
   NADP + CoA + 3-Oxopropanoate <-> NADPH + CO2 + Acetyl-CoA  (cytosol)
   Genes: bacq:DOE78_13260 or bon:A361_25235

6. L-Aspartate 1-Carboxy-Lyase (Beta-Alanine-Forming) (rxn00346_c), EC 4.1.1.11, 4.1.1.15
   L-Aspartate + H+ -> beta-Alanine + CO2  (cytosol)
   Genes: bacq:DOE78_15940

7. Malonyl-CoA Decarboxylase (rxn32740_c), EC 4.1.1.9
   H+ + Malonyl-CoA -> CO2 + Acetyl-CoA  (cytosol)
   Genes: sme:SMa0151

8. 3-Hydroxypropionyl-CoA hydro-lyase (rxn32064_c), EC 4.2.1.116, 4.2.1.17
   3-Hydroxypropanoyl-CoA <-> H2O + Acrylyl-CoA  (cytosol)
   Genes: dex:HWD60_13890

9. Propanoyl-Coa:(Acceptor) 2,3-Oxidoreductase (rxn32155_c), EC 1.3.99.3
   Acrylyl-CoA + FADH2 -> FAD + Propionyl-CoA  (cytosol)
   Genes: nmk:CHR53_05825